Organism: Rattus norvegicus
Category: Metabolite Pathway / Metabolic
Propagated by homology from SMP0024019

## Description
A triglyceride (TG, triacylglycerol, TAG, or triacylglyceride) is an ester derived from glycerol and three fatty acids. Triglycerides are the main constituents of body fat in humans and other animals, as well as vegetable fat. They are also present in the blood to enable the bidirectional transference of adipose fat and blood glucose from the liver, and are a major component of human skin oils. (Wikipedia) De novo biosynthesis of triglycerides is also known as the phosphatidic acid pathway, and it is mainly associated with the liver and adipose tissue. All membrane-localized enzymes are coloured dark green in the image. First, dihydroxyacetone phosphate (or glycerone phosphate) from glycolysis is used by the cytosolic enzyme glycerol-3-phosphate dehydrogenase [NAD(+)] to synthesize sn-glycerol 3-phosphate. Second, the mitochondrial outer membrane enzyme glycerol-3-phosphate acyltransferase esterifies an acyl-group to the sn-1 position of sn-glycerol 3-phosphate to form 1-acyl-sn-glycerol 3-phosphate (lysophosphatidic acid or LPA). The next three steps are localized to the endoplasmic reticulum membrane. The enzyme 1-acyl-sn-glycerol-3-phosphate acyltransferase converts LPA into phosphatidic acid (1,2-diacyl-sn-glycerol 3-phosphate) by esterifying an acyl-group to the sn-2 position of the glycerol backbone. Next, magnesium-dependent phosphatidate phosphatase catalyzes the conversion of phosphatidic acid into diacylglycerol. Last, the enzyme diacylglycerol O-acyltransferase synthesizes triacylglycerol from diacylglycerol and a fatty acyl-CoA.

## Reactions among these elements
1. Dihydroxyacetone phosphate + NADH => Glycerol 3-phosphate + NAD; enzyme: Glycerol-3-phosphate dehydrogenase [NAD(+)], cytoplasmic
2. Nervonoyl-CoA + Glycerol 3-phosphate => Coenzyme A + LysoPA(24:1(15Z)/0:0); enzyme: Glycerol-3-phosphate acyltransferase (Gpat2)
3. LysoPA(24:1(15Z)/0:0) + Docosadienoyl-CoA => Coenzyme A + PA(24:1(15Z)/22:2(13Z,16Z)); enzyme: 1-Acyl-sn-glycerol-3-phosphate acyltransferase
4. PA(24:1(15Z)/22:2(13Z,16Z)) + Water => DG(24:1(15Z)/22:2(13Z,16Z)/0:0) + Phosphate; enzyme: Phosphatidate phosphatase
5. DG(24:1(15Z)/22:2(13Z,16Z)/0:0) + Stearidonoyl-CoA => TG(24:1(15Z)/22:2(13Z,16Z)/18:4(6Z,9Z,12Z,15Z)) + Coenzyme A; enzyme: Diacylglycerol O-acyltransferase

## Proteins
Glycerol-3-phosphate dehydrogenase [NAD(+)], cytoplasmic (Gpd1, Q5I0F4)

## Metabolites
Coenzyme A; DG(24:1(15Z)/22:2(13Z,16Z)/0:0); Dihydroxyacetone phosphate; Docosadienoyl-CoA; Glycerol 3-phosphate; Hydrogen Ion; LysoPA(24:1(15Z)/0:0); NAD; NADH; Nervonoyl-CoA; PA(24:1(15Z)/22:2(13Z,16Z)); Phosphate; Stearidonoyl-CoA; TG(24:1(15Z)/22:2(13Z,16Z)/18:4(6Z,9Z,12Z,15Z)); Water

## References
PMID 15057822, PMID 22673903

Pathway: De Novo Triacylglycerol Biosynthesis TG(24:1(15Z)/22:2(13Z,16Z)/18:4(6Z,9Z,12Z,15Z)) (SMP0172813)